AGORA2 Campylobacter jejuni subsp jejuni LMG 9217: Folate metabolism
Organism: Campylobacter jejuni subsp jejuni LMG 9217
29 reactions and 23 genes.

- chorismate + L-glutamine => 4-amino-4-deoxychorismate + L-glutamate in the cytosol. 4-amino-4-deoxychorismate synthase (EC 2.6.1.85), encoded by 889249.3.1267_21.peg or 889249.3.1268_22.peg. MetaNetX MNXR30623.
- 4-amino-4-deoxychorismate => 4-Aminobenzoate + H+ + Pyruvate in the cytosol. 4-aminobenzoate synthase (EC 4.1.3.38), encoded by 889249.3.1268_22.peg. MetaNetX MNXR467.
- 2-Amino-4-hydroxy-6-hydroxymethyl-7,8-dihydropteridine + 4-Aminobenzoate => Dihydropteroate + H2O in the cytosol. dihydropteroate synthase (EC 2.5.1.15), encoded by (WP_004308296.1 or CJE140_RS07265) or WP_002852577.1. MetaNetX MNXR1587.
- ATP + Dihydropteroate + L-glutamate => ADP + 7,8-Dihydrofolate + H+ + phosphate in the cytosol. dihydrofolate synthase (EC 6.3.2.12), encoded by 889249.3.941_11_19.peg. MetaNetX MNXR32670.
- 7,8-Dihydrofolate + NADP+ <=> Folate + NADPH in the cytosol. dihydrofolate reductase (EC 1.5.1.3), encoded by CJE140_RS07265. MetaNetX MNXR2269.
- 7,8-Dihydrofolate + H+ + NADPH <=> NADP+ + 5,6,7,8-Tetrahydrofolate in the cytosol. Dihydrofolate Reductase (EC 1.5.1.3), encoded by 889249.3.286_13.peg. Rhea 15012; KEGG R00939; MetaNetX MNXR97401.
- 5-formyltetrahydrofolate(2-) + L-glutamate <=> H+ + N-Formyl-L-glutamate + 5,6,7,8-Tetrahydrofolate in the cytosol. 5-Formyltetrahydrofolate:L-glutamate N-formiminotransferase, encoded by CJE140_RS07880 or WP_002859775.1.
- ATP + L-glutamate + 5,6,7,8-Tetrahydrofolate => ADP + H+ + phosphate + Tetrahydrofolyl-[Glu](2) in the cytosol. TetrahydrofolateL-glutamate gamma-ligase (ADP-forming) (EC 6.3.2.17), encoded by 889249.3.941_11_19.peg. MetaNetX MNXR82872.
- 5-Formiminotetrahydrofolate + L-glutamate <=> N-Formimidoyl-L-glutamate + H+ + 5,6,7,8-Tetrahydrofolate in the cytosol. Glutamate formiminotransferase (EC 2.1.2.5) @ Glutamate formyltransferase, encoded by WP_002859775.1 or CJE140_RS07880. MetaNetX MNXR32839.
- Glycine + NAD+ + 5,6,7,8-Tetrahydrofolate => CO2 + 5,10-Methylenetetrahydrofolate + NADH + Ammonium in the cytosol. Glycine Cleavage System (EC 2.1.2.10), encoded by WP_002887629.1 or CJE140_RS08615. MetaNetX MNXR83036.
- 5-Methyltetrahydrofolate + NADP+ <=> 2 H+ + 5,10-Methylenetetrahydrofolate + NADPH in the cytosol. methylenetetrahydrofolate reductase NADPH2 (EC 1.5.1.20), encoded by CJE140_RS06615. MetaNetX MNXR3645.
- 5,10-Methylenetetrahydrofolate + NADP+ <=> 5,10-Methenyltetrahydrofolate + NADPH in the cytosol. Methylenetetrahydrofolate Dehydrogenase (NADP) (EC 1.5.1.5), encoded by CJE140_RS02515 and CJE140_RS02515. Rhea 22815; KEGG R01220; MetaNetX MNXR101749.
- 5-formyltetrahydrofolate(2-) + H+ <=> H2O + 5,10-Methenyltetrahydrofolate in the cytosol. aminomethyltransferase, encoded by WP_002887629.1 or CJE140_RS08615. MetaNetX MNXR2272.
- H2O + 5,10-Methenyltetrahydrofolate <=> 10-Formyltetrahydrofolate + H+ in the cytosol. Methenyltetrahydrofolate Cyclohydrolase (EC 3.5.4.9), encoded by CJE140_RS02515 and CJE140_RS02515. Rhea 23703; KEGG R01655; MetaNetX MNXR101748.
- 10-Formyltetrahydrofolate + ATP + 4 L-glutamate => 10-formyltetrahydrofolate-[Glu](5) + ADP + 3 H2O + H+ + phosphate in the cytosol. Folylpolyglutamate Synthetase (10Fthf) (EC 6.3.2.17), encoded by CJE140_RS04040 and CJE140_RS04040. MetaNetX MNXR81305.
- 10-Formyltetrahydrofolate + H2O => Formate + H+ + 5,6,7,8-Tetrahydrofolate in the cytosol. formyltetrahydrofolate deformylase (EC 3.5.1.10), encoded by WP_002859821.1 or CJE140_RS01340. MetaNetX MNXR2317.
- ATP + 7,8-Dihydrofolate + Formate <=> 10-Formyldihydrofolate + ADP + phosphate in the cytosol. Formate:dihydrofolate ligase (ADP-forming), encoded by WP_002859730.1.
- N2-Formyl-N1-(5-phospho-D-ribosyl)glycinamide + 2 H+ + 5,6,7,8-Tetrahydrofolate <=> N1-(5-Phospho-D-ribosyl)glycinamide + H2O + 5,10-Methenyltetrahydrofolate in the cytosol. rxn03005, encoded by CJE140_RS08615 or WP_002887629.1.
- 2-Amino-4-hydroxy-6-hydroxymethyl-7,8-dihydropteridine diphosphate + 4-Aminobenzoate => Dihydropteroate + Diphosphate in the cytosol. dihydropteroate synthase (EC 2.5.1.15), encoded by 889249.3.286_13.peg. MetaNetX MNXR69004.
- meso-2,6-Diaminoheptanedioate + H2O + NADP+ <=> H+ + L-2-Amino-6-oxopimelate + NADPH + Ammonium in the cytosol. Meso-diaminopimelate D-dehydrogenase (EC 1.4.1.16), encoded by 889249.3.349.peg. MetaNetX MNXR93769.
- 7,8-dihydroneopterin 3-triphosphate(4-) + H2O => Dihydroneopterin monophosphate + H+ + Diphosphate in the cytosol. Dihydroneopterin triphosphate pyrophosphatase (EC 3.6.1.-), no gene assigned. MetaNetX MNXR1717.
- Dihydroneopterin monophosphate + H2O => Dihydroneopterin + phosphate in the cytosol. Dihydroneopterin monophosphate dephosphorylase (EC 3.6.1.-), no gene assigned. MetaNetX MNXR1716.
- Dihydroneopterin => 2-Amino-4-hydroxy-6-hydroxymethyl-7,8-dihydropteridine + glycolaldehyde in the cytosol. dihydroneopterin aldolase (EC 4.1.2.25), encoded by 889249.3.680_7.peg. MetaNetX MNXR1567.
- 2-Amino-4-hydroxy-6-hydroxymethyl-7,8-dihydropteridine + ATP => 2-Amino-4-hydroxy-6-hydroxymethyl-7,8-dihydropteridine diphosphate + AMP + H+ in the cytosol. 2-amino-4-hydroxy-6-hydroxymethyldihydropteridine diphosphokinase (EC 2.7.6.3), encoded by 889249.3.1498.peg. MetaNetX MNXR55638.
- 5-formyltetrahydrofolate(2-) + ATP => ADP + 5,10-Methenyltetrahydrofolate + phosphate in the cytosol. 5-Formethyltetrahydrofolate Cyclo-Ligase (EC 6.3.3.2), encoded by WP_002860439.1 or CJE140_RS06585. Rhea 10491; KEGG R02301; MetaNetX MNXR99668.
- GTP + H2O => Formamidopyrimidine nucleoside triphosphate in the cytosol. GTP 7, 8-8, 9-Dihydrolase (EC 3.5.4.16), encoded by CJE140_RS08580. MetaNetX MNXR2834.
- Formamidopyrimidine nucleoside triphosphate + H2O => 2,5-Diaminopyrimidine nucleoside triphosphate + Formate + H+ in the cytosol. Formamidopyrimidine Nucleoside Triphosphate 7, 8-8, 9-Dihydrolase (EC 3.5.4.16), encoded by CJE140_RS08580. MetaNetX MNXR85297.
- 2,5-Diaminopyrimidine nucleoside triphosphate => 2,5-Diamino-6-(5-triphosphoryl-3,4-trihydroxy-2-oxopentyl)- amino-4-oxopyrimidine in the cytosol. GTP 7, 8-8, 9-Dihydrolase (EC 3.5.4.16), encoded by CJE140_RS08580. MetaNetX MNXR74388.
- 7,8-dihydroneopterin 3-triphosphate(4-) + H2O => 2,5-Diamino-6-(5-triphosphoryl-3,4-trihydroxy-2-oxopentyl)- amino-4-oxopyrimidine in the cytosol. 2-Amino-4-Hydroxy-6- (Erythro-1, 2, 3-Trihydroxypropyl) Dihydropteridine Triphosphate 7, 8-8, 9-Dihydrolase (EC 3.5.4.16), encoded by CJE140_RS08580. MetaNetX MNXR74304.